Cell wall biosynthesis in Escherichia coli KTE187
Subsystem of AGORA2 Escherichia coli KTE187, a genome-scale metabolic model of Escherichia coli KTE187, version 2.01. It holds 39 reactions and 38 genes.

1. R07384 (CDPEAS)
   CMP + 2 H+ + Plasmenylethanolamine ⇌ 1-Alkenyl-2-acylglycerol + CDP-ethanolamine(1-)  (cytosol)
   Genes: WP_000964134.1 or A13K_RS19895

2. Ethanolamine ammonia-lyase (ETHAAL), EC 4.3.1.7
   Ethanolamine → Acetaldehyde + Ammonium  (cytosol)
   Genes: A13K_RS07975 or (WP_000372364.1 or A13K_RS07980) or (A13K_RS14945 or WP_000423742.1)

3. Ethanolamine phosphorylase (ETHAP), EC 4.99.1.-
   Ethanolamine + phosphate → (2-Aminoethyl)phosphonate + Hydrogen peroxide  (cytosol)
   Genes: A13K_RS03585

4. glucosamine-1-phosphate N-acetyltransferase (G1PACT), EC 2.3.1.157
   Acetyl-CoA + D-Glucosamine 1-phosphate → N-Acetyl-D-glucosamine 1-phosphate + CoA + H+  (cytosol)
   Genes: 1181733.3.4377_5_4.peg

5. glutamine synthetase (uaaAgld) (GLNSP1), EC 6.3.1.2
   ATP + Ammonium + Undecaprenyl-diphospho-N-acetylmuramoyl-(N-acetylglucosamine)-L-alanyl-D-glutamyl-L-lysyl-D-alanyl-D-alanine → ADP + H+ + phosphate + Undecaprenyl-diphospho-N-acetylmuramoyl-(N-acetylglucosamine)-L-alanyl-D-glutaminyl-L-lysyl-D-alanyl-D-alanine  (cytosol)
   Genes: A13K_RS00800

6. 3-hydroxybutyryl-CoA dehydrogenase (HBCD), EC 1.1.1.157
   3-hydroxyadipyl-CoA + NAD+ → 2 H+ + NADH + 3-Oxoadipyl-CoA  (cytosol)

7. Hexadecanoyl(palmitoyl)-glycerol-3-phosphate O-acyltransferase (HDG3PACT)
   Glycerol 3-phosphate + fa6coa,Iso-C16:0 CoA Isohexadecanoyl-CoA ⇌ 1-hexadecanoyl-sn-glycerol 3-phosphate + CoA  (cytosol)
   Genes: (WP_001272796.1 or A13K_RS22085) or (A13K_RS15150 and A13K_RS05035)

8. phosphoglucosamine mutase (PGAMT), EC 5.4.2.10
   D-Glucosamine 1-phosphate ⇌ D-Glucosamine 6-phosphate  (cytosol)
   Genes: 1181733.3.3784_3.peg

9. Stearoyl-glycerol-3-phosphate O-acyltransferase (SGAT)
   Glycerol 3-phosphate + Stearoyl-CoA (n-C18:0CoA) → 1-octadecanoyl-sn-glycerol 3-phosphate + CoA  (cytosol)
   Genes: (WP_001272796.1 or A13K_RS22085) or (A13K_RS05035 and A13K_RS15150)

10. Tetradecanoyl-CoA(myristoyl)-glycerol-3-phosphate O-acyltransferase (TDG3PACT)
   Glycerol 3-phosphate + Tetradecanoyl-CoA (n-C14:0CoA) ⇌ 1-tetradecanoyl-sn-glycerol 3-phosphate + CoA  (cytosol)
   Genes: (A13K_RS22085 or WP_001272796.1) or (A13K_RS15150 and A13K_RS05035)

11. dTDP-4-amino-4,6-dideoxy-D-glucose transaminase (TDPAGTA), EC 2.6.1.59
   dTDP-4-dehydro-6-deoxy-alpha-D-glucose(2-) + L-glutamate → 2-Oxoglutarate + dTDP-4-amino-4,6-dideoxy-D-galactose  (cytosol)
   Genes: A13K_RS01445

12. dTDP-4-amino-4,6-dideoxy-D-glucose acetyltransferase (TDPADGAT), EC 2.3.1.210
   Acetyl-CoA + dTDP-4-amino-4,6-dideoxy-D-galactose → CoA + dTDP-4-acetamido-4,6-dideoxy-D-galactose + H+  (cytosol)
   Genes: A13K_RS01450

13. DTDP-4-Dehydrorhamnose 3, 5-Epimerase (TDPDRE), EC 5.1.3.13
   dTDP-4-dehydro-6-deoxy-alpha-D-glucose(2-) → dTDP-4-dehydro-6-deoxy-L-mannose(2-)  (cytosol)

14. myristoyl-lipoteichoic acid synthesis (n=24), linked, N-acetylglucosamine substituted (TECA5S140), EC 2.7.8.-
   Myristoyllipoteichoic acid (n=24), linked, unsubstituted + 24 UDP-N-acetyl-alpha-D-glucosamine(2-) ⇌ 24 H+ + Myristoyllipoteichoic acid (n=24), linked, N-acetyl-D-glucosamine + 24 UDP  (cytosol)
   Genes: A13K_RS01480

15. palmitoyl-lipoteichoic acid synthesis (n=24), linked, N-acetylglucosamine substituted (TECA5S160), EC 2.7.8.-
   Palmitoyllipoteichoic acid (n=24), linked, unsubstituted + 24 UDP-N-acetyl-alpha-D-glucosamine(2-) ⇌ 24 H+ + Palmitoyllipoteichoic acid (n=24), linked, N-acetyl-D-glucosamine + 24 UDP  (cytosol)
   Genes: A13K_RS01480

16. stearoyl-lipoteichoic acid synthesis (n=24), linked, N-acetylglucosamine substituted (TECA5S180), EC 2.7.8.-
   Stearoyllipoteichoic acid (n=24), linked, unsubstituted + 24 UDP-N-acetyl-alpha-D-glucosamine(2-) ⇌ 24 H+ + Stearoyllipoteichoic acid (n=24), linked, N-acetyl-D-glucosamine + 24 UDP  (cytosol)
   Genes: A13K_RS01480

17. anteisopentadecanoyl-lipoteichoic acid synthesis (n=24), linked, N-acetylglucosamine substituted (TECA5SAI15), EC 2.7.8.-
   Anteisopentadecanoyllipoteichoic acid (n=24), linked, unsubstituted + 24 UDP-N-acetyl-alpha-D-glucosamine(2-) ⇌ Anteisopentadecanoyllipoteichoic acid (n=24), linked, N-acetyl-D-glucosamine + 24 H+ + 24 UDP  (cytosol)
   Genes: A13K_RS01480

18. anteisoheptadecanoyl-lipoteichoic acid synthesis (n=24), linked, N-acetylglucosamine substituted (TECA5SAI17), EC 2.7.8.-
   Anteisoheptadecanoyllipoteichoic acid (n=24), linked, unsubstituted + 24 UDP-N-acetyl-alpha-D-glucosamine(2-) ⇌ Anteisoheptadecanoyllipoteichoic acid (n=24), linked, N-acetyl-D-glucosamine + 24 H+ + 24 UDP  (cytosol)
   Genes: A13K_RS01480

19. isotetradecanoyl-lipoteichoic acid synthesis (n=24), linked, N-acetylglucosamine substituted (TECA5SI14), EC 2.7.8.-
   Isotetradecanoyllipoteichoic acid (n=24), linked, unsubstituted + 24 UDP-N-acetyl-alpha-D-glucosamine(2-) ⇌ 24 H+ + Isotetradecanoyllipoteichoic acid (n=24), linked, N-acetyl-D-glucosamine + 24 UDP  (cytosol)
   Genes: A13K_RS01480

20. isopentadecanoyl-lipoteichoic acid synthesis (n=24), linked, N-acetylglucosamine substituted (TECA5SI15), EC 2.7.8.-
   Isopentadecanoyllipoteichoic acid (n=24), linked, unsubstituted + 24 UDP-N-acetyl-alpha-D-glucosamine(2-) ⇌ 24 H+ + Isopentadecanoyllipoteichoic acid (n=24), linked, N-acetyl-D-glucosamine + 24 UDP  (cytosol)
   Genes: A13K_RS01480

21. isohexadecanoyl-lipoteichoic acid synthesis (n=24), linked, N-acetylglucosamine substituted (TECA5SI16), EC 2.7.8.-
   Isohexadecanoyllipoteichoic acid (n=24), linked, unsubstituted + 24 UDP-N-acetyl-alpha-D-glucosamine(2-) ⇌ 24 H+ + Isohexadecanoyllipoteichoic acid (n=24), linked, N-acetyl-D-glucosamine + 24 UDP  (cytosol)
   Genes: A13K_RS01480

22. isoheptadecanoyl-lipoteichoic acid synthesis (n=24), linked, N-acetylglucosamine substituted (TECA5SI17), EC 2.7.8.-
   Isoheptadecanoyllipoteichoic acid (n=24), linked, unsubstituted + 24 UDP-N-acetyl-alpha-D-glucosamine(2-) ⇌ 24 H+ + Isoheptadecanoyllipoteichoic acid (n=24), linked, N-acetyl-D-glucosamine + 24 UDP  (cytosol)
   Genes: A13K_RS01480

23. UDP-N-acetylenolpyruvoylglucosamine reductase (UAPGR), EC 1.1.1.158
   H+ + NADPH + UDP-N-acetyl-3-O-(1-carboxyvinyl)-D-glucosamine → NADP+ + UDP-N-acetylmuramate  (cytosol)
   Genes: WP_001016654.1_A or A13K_RS00050 or WP_001016654.1_B or A13K_RS22455

24. UDP-N-acetylmuramoyl-L-alanine synthetase (UAMAS), EC 6.3.2.8
   L-alanine + ATP + UDP-N-acetylmuramate → ADP + H+ + phosphate + UDP-N-acetylmuramoyl-L-alanine  (cytosol)
   Genes: A13K_RS19875 or (WP_000030923.1 or WP_000919226.1)

25. UDP-N-acetylmuramoyl-L-alanyl-D-glutamate synthetase (UAMAGS), EC 6.3.2.9
   ATP + D-Glutamate + UDP-N-acetylmuramoyl-L-alanine → ADP + H+ + phosphate + UDP-N-acetylmuramoyl-L-alanyl-D-glutamate  (cytosol)
   Genes: A13K_RS19890

26. UDP-N-acetylmuramoyl-L-alanyl-D-glutamate:L-lysine ligase (AMAGLL)
   ATP + L-lysine + UDP-N-acetylmuramoyl-L-alanyl-D-glutamate ⇌ ADP + H+ + phosphate + UDP-N-acetylmuramoyl-L-alanyl-alpha-D-glutamyl-L-lysine  (cytosol)
   Genes: A13K_RS05955 or WP_000192752.1

27. UDP-N-acetylmuramoyl-L-alanyl-D-glutamyl-meso-2,6-diaminopimelate synthetase (UAAGDS), EC 6.3.2.13
   meso-2,6-Diaminoheptanedioate + ATP + UDP-N-acetylmuramoyl-L-alanyl-D-glutamate → ADP + H+ + phosphate + UDP-N-acetylmuramoyl-L-alanyl-D-gamma-glutamyl-meso-2,6-diaminopimelate  (cytosol)
   Genes: A13K_RS19905

28. UDP-N-acetylmuramoyl-L-alanyl-D-glutamyl-meso-2,6-diaminopimeloyl-D-alanyl-D-alanine synthetase (UGMDDS), EC 6.3.2.15
   D-Alanyl-D-alanine + ATP + UDP-N-acetylmuramoyl-L-alanyl-D-gamma-glutamyl-meso-2,6-diaminopimelate → ADP + H+ + phosphate + UDP-N-acetylmuramoyl-L-alanyl-D-glutamyl-meso-2,6-diaminopimeloyl-D-alanyl-D-alanine  (cytosol)

29. phospho-N-acetylmuramoyl-pentapeptide-transferase (meso-2,6-diaminopimelate) (PAPPT3), EC 2.7.8.13
   Undecaprenyl phosphate + UDP-N-acetylmuramoyl-L-alanyl-D-glutamyl-meso-2,6-diaminopimeloyl-D-alanyl-D-alanine → Undecaprenyl-diphospho-N-acetylmuramoyl-L-alanyl-D-glutamyl-meso-2,6-diaminopimeloyl-D-alanyl-D-alanine + UMP  (cytosol)
   Genes: WP_000964134.1 or A13K_RS19895

30. UDP-N-acetylglucosamine-N-acetylmuramyl-(pentapeptide)pyrophosphoryl-undecaprenol N-acetylglucosamine transferase (UAGPT3), EC 2.4.1.227
   UDP-N-acetyl-alpha-D-glucosamine(2-) + Undecaprenyl-diphospho-N-acetylmuramoyl-L-alanyl-D-glutamyl-meso-2,6-diaminopimeloyl-D-alanyl-D-alanine → H+ + Undecaprenyl-diphospho-N-acetylmuramoyl-(N-acetylglucosamine)-L-ala-D-glu-meso-2,6-diaminopimeloyl-D-ala-D-ala + UDP  (cytosol)
   Genes: WP_000016564.1 or A13K_RS19880

31. glutamine synthetase (uaagmda) (GLNSP3), EC 6.3.1.2
   ATP + Ammonium + Undecaprenyl-diphospho-N-acetylmuramoyl-(N-acetylglucosamine)-L-ala-D-glu-meso-2,6-diaminopimeloyl-D-ala-D-ala → ADP + H+ + phosphate + Undecaprenyl-diphospho-N-acetylmuramoyl-(N-acetylglucosamine)-L-alanyl-D-glutaminyl-meso-2,6-diaminopimeloyl-D-alanyl-D-alanine  (cytosol)
   Genes: A13K_RS00800

32. Peptidoglycan subunit synthesis (PEPGLY)
   Peptidoglycan polymer (n-1 subunits) + H+ + Undecaprenyl-diphospho-N-acetylmuramoyl-(N-acetylglucosamine)-L-ala-D-glu-meso-2,6-diaminopimeloyl-D-ala-D-ala → Peptidoglycan polymer (n subunits) + CO2 + Undecaprenyl diphosphate  (cytosol)
   Genes: A13K_RS03475 or A13K_RS19570

33. undecaprenyl-diphosphatase (UDCPDP), EC 3.6.1.27
   H2O + Undecaprenyl diphosphate → H+ + phosphate + Undecaprenyl phosphate  (cytosol)
   Genes: A13K_RS05045 or WP_000892317.1 or WP_001305111.1

34. UDP-N-acetylglucosamine:undecaprenylphosphate N-acetylglucosamine -1-phosphate transferase (ACGAMT), EC 2.7.8.33
   UDP-N-acetyl-alpha-D-glucosamine(2-) + Undecaprenyl phosphate → UMP + Undecaprenyl diphospho N-acetyl-glucosamine  (cytosol)
   Genes: A13K_RS01480

35. phospho-N-acetylmuramoyl-pentapeptide-transferase (gamma-glutamate) (PAPPT2), EC 2.7.8.13
   UDP-N-acetylmuramoyl-L-alanyl-gamma-D-glutamyl-L-lysyl-D-alanyl-D-alanine + Undecaprenyl phosphate → Undecaprenyl-diphospho-N-acetylmuramoyl-L-alanyl-gamma-D-glutamyl-L-lysyl-D-alanyl-D-alanine + UMP  (cytosol)
   Genes: WP_000964134.1 or A13K_RS19895

36. UDP-N-acetylglucosamine-N-acetylmuramyl-(pentapeptide)pyrophosphoryl-undecaprenol N-acetylglucosamine transferase (UAGPT2), EC 2.4.1.227
   Undecaprenyl-diphospho-N-acetylmuramoyl-L-alanyl-gamma-D-glutamyl-L-lysyl-D-alanyl-D-alanine + UDP-N-acetyl-alpha-D-glucosamine(2-) → H+ + Undecaprenyl-diphospho-N-acetylmuramoyl-(N-acetylglucosamine)-L-alanyl-gamma-D-glutamyl-L-lysyl-D-alanyl-D-alanine + UDP  (cytosol)
   Genes: A13K_RS19880 or WP_000016564.1

37. glutamine synthetase (uaaGgla) (GLNSP2), EC 6.3.1.2
   ATP + Ammonium + Undecaprenyl-diphospho-N-acetylmuramoyl-(N-acetylglucosamine)-L-alanyl-gamma-D-glutamyl-L-lysyl-D-alanyl-D-alanine → ADP + H+ + phosphate + Undecaprenyl-diphospho-N-acetylmuramoyl-(N-acetylglucosamine)-L-alanyl-D-isoglutaminyl-L-lysyl-D-alanyl-D-alanine  (cytosol)
   Genes: A13K_RS00800

38. Undecaprenyl diphosphate synthase (UDCPDPS), EC 2.5.1.31
   Farnesyl diphosphate + 8 Isopentenyl diphosphate → 8 Diphosphate + Undecaprenyl diphosphate  (cytosol)
   Genes: A13K_RS19450

39. URFGTT, EC 2.1.1.-
   2-Octaprenyl-6-methoxy-1,4-benzoquinone + S-Adenosyl-L-methionine → 2-Octaprenyl-3-methyl-6-methoxy-1,4-benzoquinone + S-Adenosyl-L-homocysteine + H+  (cytosol)
   Genes: 1181733.3.4494_13.peg

Genes: A13K_RS01480, A13K_RS05955, WP_000192752.1, WP_000964134.1, A13K_RS19895, A13K_RS07975, WP_000372364.1, A13K_RS07980, A13K_RS14945, WP_000423742.1, A13K_RS03585, 1181733.3.4377_5_4.peg, A13K_RS00800, WP_001272796.1, A13K_RS22085, A13K_RS15150, A13K_RS05035, A13K_RS03475, A13K_RS19570, 1181733.3.3784_3.peg, A13K_RS01450, A13K_RS01445, A13K_RS19905, A13K_RS19880, WP_000016564.1, A13K_RS19890, A13K_RS19875, WP_000030923.1, WP_000919226.1, WP_001016654.1_A, A13K_RS00050, WP_001016654.1_B, A13K_RS22455, A13K_RS05045, WP_000892317.1, WP_001305111.1, A13K_RS19450, 1181733.3.4494_13.peg